staphylopine biosynthesis in an organism or community that the file does not name
Subsystem of GCA_000012845.1 (dienerlab/2026_strain_course), a genome-scale metabolic model of an organism or community that the file does not name. It holds 5 reactions and 3 genes.

- L-Glutamine <=> D-Glutamine in the cytosol. glutamine racemase (EC 5.1.1.10, 5.1.1.1), encoded by CP000140_1_2111 or CP000140_1_3416 or CP000140_1_997. KEGG R00579; MetaNetX MNXR106589.
- L-Serine <=> D-Serine in the cytosol. serine racemase (EC 5.1.1.10, 5.1.1.1), encoded by CP000140_1_2111 or CP000140_1_3416 or CP000140_1_997. KEGG R00589; MetaNetX MNXR104348.
- Ornithine <=> D-Ornithine in the cytosol. ornithine racemase (EC 5.1.1.10, 5.1.1.1), encoded by CP000140_1_2111 or CP000140_1_3416 or CP000140_1_997. KEGG R00672; MetaNetX MNXR106636.
- L-Cysteine <=> D-Cysteine in the cytosol. 2-Amino-3-mercaptopropionic acid racemase (EC 5.1.1.10, 5.1.1.1), encoded by CP000140_1_2111 or CP000140_1_3416 or CP000140_1_997. KEGG R00903; MetaNetX MNXR106740.
- L-Amino acid <=> D-Amino acid in the cytosol. amino-acid racemase (EC 5.1.1.10, 5.1.1.1), encoded by CP000140_1_2111 or CP000140_1_3416 or CP000140_1_997. KEGG R01265; MetaNetX MNXR106895.

Genes: CP000140_1_2111, CP000140_1_3416, CP000140_1_997